GCF_916862475 (apachecolab/GEM-Generation-Pipeline): Fatty acid synthesis
Organism: an organism or community that the file does not name
4 reactions and 3 genes.
The model file names no subsystems; reactions are grouped by the subsystem or pathway that their identifiers have in BiGG, VMH, KEGG or MetaCyc, so a group may be only a fragment of its pathway.

- Dodecanoyl-ACP (n-C12:0ACP) + 2 H+ + Malonyl-[acyl-carrier protein] + Nicotinamide adenine dinucleotide phosphate - reduced → Acyl carrier protein + CO2 + H2O + Nicotinamide adenine dinucleotide phosphate + Cis-tetradec-7-enoyl-[acyl-carrier protein] (n-C14:1) in the cytosol. Fatty acid biosynthesis (n-C14:1), encoded by WP_056863638.1 or WP_228942500.1.
- Acetyl-CoA + 23 H+ + 8 Malonyl CoA + 16 Nicotinamide adenine dinucleotide phosphate - reduced → 8 CO2 + 9 Coenzyme A + 7 H2O + 16 Nicotinamide adenine dinucleotide phosphate + Octadecanoate (n-C18:0) in the cytosol. B-ketoacyl synthetase (octadecanoate) (EC 2.3.1.41), encoded by WP_056863638.1 and WP_228942133.1.
- Acetyl-CoA + 22 H+ + 8 Malonyl CoA + 15 Nicotinamide adenine dinucleotide phosphate - reduced → 8 CO2 + 9 Coenzyme A + 7 H2O + 15 Nicotinamide adenine dinucleotide phosphate + Octadecenoate (n-C18:1) in the cytosol. B-ketoacyl synthetase (n-C18:1), encoded by WP_056863638.1 and WP_228942133.1.
- Acetyl-CoA + 19 H+ + 7 Malonyl CoA + 13 Nicotinamide adenine dinucleotide phosphate - reduced → 7 CO2 + 8 Coenzyme A + 6 H2O + Hexadecenoate (n-C16:1) + 13 Nicotinamide adenine dinucleotide phosphate in the cytosol. B-ketoacyl synthetase (n-C16:1), encoded by WP_056863638.1 and WP_228942133.1.

Genes: WP_056863638.1, WP_228942500.1, WP_228942133.1